Folate Metabolism in an organism or community that the file does not name
Subsystem of ModelinRefCondition_dhf_c (bgoli/cbmpy-dev), a genome-scale metabolic model of an organism or community that the file does not name. It holds 12 reactions.
The model file names no subsystems; reactions are grouped by the subsystem or pathway that their identifiers have in BiGG, VMH, KEGG or MetaCyc, so a group may be only a fragment of its pathway.

1. 2-amino-4-hydroxy-6-hydroxymethyldihydropteridine diphosphokinase (HPPK)
   ATP + 2-Amino-4-hydroxy-6-hydroxymethyl-7,8-dihydropteridine => H+ + AMP + 2-Amino-4-hydroxy-6-hydroxymethyl-7,8-dihydropteridine diphosphate  (cytosol)

2. dihydropteroate synthase (FOLD3), EC 2.5.1.15
   2-Amino-4-hydroxy-6-hydroxymethyl-7,8-dihydropteridine diphosphate + 4-Aminobenzoate => Diphosphate + Dihydropteroate  (cytosol)

3. aminomethyltransferase (FOMETR)
   H+ + 5-Formyltetrahydrofolate <=> H2O + 5,10-Methenyltetrahydrofolate  (cytosol)

4. methenyltetrahydrofolate cyclohydrolase (MTHFC), EC 1.5.1.15, 3.5.4.9
   H2O + 5,10-Methenyltetrahydrofolate <=> H+ + 10-Formyltetrahydrofolate  (cytosol)

5. formyltetrahydrofolate deformylase (FTHFD), EC 3.5.1.10
   H2O + 10-Formyltetrahydrofolate => H+ + 5,6,7,8-Tetrahydrofolate + Formate  (cytosol)

6. formate-tetrahydrofolate ligase (FTHFLi), EC 6.3.4.3
   ATP + 5,6,7,8-Tetrahydrofolate + Formate => ADP + Phosphate + 10-Formyltetrahydrofolate  (cytosol)

7. Glycine Cleavage System (GLYCL), EC 1.4.4.2, 1.8.1.4, 2.1.2.10
   NAD+ + 5,6,7,8-Tetrahydrofolate + Glycine => NADH + CO2 + Ammonium + 5,10-Methylenetetrahydrofolate  (cytosol)

8. 5,10-methylenetetrahydrofolate reductase (NADH) (MTHFR2), EC 1.5.1.20
   2 H+ + NADH + 5,10-Methylenetetrahydrofolate => NAD+ + 5-Methyltetrahydrofolate  (cytosol)

9. methylenetetrahydrofolate dehydrogenase (NADP) (MTHFD), EC 1.5.1.5
   NADP+ + 5,10-Methylenetetrahydrofolate => NADPH + 5,10-Methenyltetrahydrofolate  (cytosol)

10. methylenetetrahydrofolate dehydrogenase (NAD) (MTHFD2i), EC 1.5.1.15
   NAD+ + 5,10-Methylenetetrahydrofolate => NADH + 5,10-Methenyltetrahydrofolate  (cytosol)

11. Tetrahydrofolate_L-glutamate gamma-ligase (ADP-forming) (THFGLUS), EC 6.3.2.17
   ATP + L-Glutamate + 5,6,7,8-Tetrahydrofolate <=> ADP + H+ + Phosphate + Tetrahydrofolyl-[Glu](2)  (cytosol)

12. Glycolaldehyde dehydrogenase (GCALDD), EC 1.2.1.21
   NAD+ + H2O + Glycolaldehyde => 2 H+ + NADH + Glycolate  (cytosol)